Path2Models BMID000000141507: Lipoic acid metabolism
Organism: Sulfolobus islandicus (strain M.16.4 / Kamchatka #3)
4 reactions and 4 genes.
The model assigns no subsystems; reactions are grouped by the KEGG pathway of their KEGG reaction, so a group may be only a fragment of its pathway. Arrows are two-way because the pipeline did not curate directions.

- 2 5'-deoxyadenosine + 2 L-methionine zwitterion + Lipoyl-[acp] <=> 2 S-adenosyl-L-methionine + 2 a sulfur acceptor + octanoyl-[acyl-carrier protein] in the intracellular. octanoyl-[acp]:sulfur sulfurtransferase (EC 2.8.1.8), encoded by lipA [M164_2213]. KEGG R07768.
- 2 5'-deoxyadenosine + 2 L-methionine zwitterion + a [lipoyl-carrier protein] N6-lipoyl-L-lysine <=> 2 S-adenosyl-L-methionine + Protein N6-(octanoyl)lysine + 2 a sulfur acceptor in the intracellular. protein N6-(octanoyl)lysine:sulfur sulfurtransferase (EC 2.8.1.8), encoded by lipA [M164_2213]. KEGG R07767.
- AMP + a [lipoyl-carrier protein] N6-lipoyl-L-lysine <=> lipoyl-AMP(1-) + apoprotein in the intracellular. R07771 (EC 2.7.7.63), encoded by M164_RS05405 [M164_1104] or M164_RS11090 [M164_2212] or M164_RS11105 [M164_2215]. KEGG R07771.
- H(+) + lipoate + ATP <=> diphosphate(3-) + lipoyl-AMP(1-) in the intracellular. ATP:lipoate adenylyltransferase (EC 2.7.7.63), encoded by M164_RS05405 [M164_1104] or M164_RS11090 [M164_2212] or M164_RS11105 [M164_2215]. KEGG R07770.

Genes: lipA, M164_RS05405, M164_RS11090, M164_RS11105